Path2Models BMID000000141193: beta-Alanine metabolism
Organism: Capnocytophaga ochracea (strain ATCC 27872 / DSM 7271 / JCM 12966 / VPI 2845)
2 reactions and 4 genes.
The model assigns no subsystems; reactions are grouped by the KEGG pathway of their KEGG reaction, so a group may be only a fragment of its pathway. Arrows are two-way because the pipeline did not curate directions.

reaction | equation | compartment | EC | gene rule | PMID
MNXR4088_i: (R)-Pantoate:beta-alanine ligase (AMP-forming) | H(+) + diphosphate(3-) + AMP + (R)-pantothenate <=> beta-alanine zwitterion + ATP + (R)-pantoate | intracellular | 6.3.2.1 | panC [Coch_1507] or MetaCyc_GH5D_1546_MONOMER | -
MNXR855_i: L-aspartate 1-carboxy-lyase (beta-alanine-forming) | H(+) + L-aspartate(1-) <=> CO(2) + beta-alanine zwitterion | intracellular | 4.1.1.11, 4.1.1.15 | panD [Coch_0106] or MetaCyc_GH5D_109_MONOMER | -